One subsystem of . (ModelSEED/MicrobiomeNotebooks), a genome-scale metabolic model of Subdoligranulum variabile DSM 15176: 24 reactions and 33 genes.
The model file names no subsystems; reactions are grouped by the subsystem or pathway that their identifiers have in BiGG, VMH, KEGG or MetaCyc, so a group may be only a fragment of its pathway.

reaction | equation | compartment | EC | gene rule | PMID
UTP:D-Tagatose 6-phosphate 1-phosphotransferase | UTP + D-Tagatose 6-phosphate -> UDP + H+ + D-Tagatose 1,6-biphosphate | cytosol | 2.7.1.11 | LNLACP_03850 or LNLACP_03855 or LNLACP_04740 or LNLACP_13380 or LNLACP_14350 | -
ATP:D-tagatose-6-phosphate 1-phosphotransferase | ATP + D-Tagatose 6-phosphate <-> ADP + H+ + D-Tagatose 1,6-biphosphate | cytosol | 2.7.1.11, 2.7.1.144, 2.7.1.56 | LNLACP_03850 or LNLACP_03855 or LNLACP_04740 or LNLACP_13380 or LNLACP_14350 | -
ITP:D-Tagatose 6-phosphate 1-phosphotransferase | ITP + D-Tagatose 6-phosphate <-> H+ + IDP + D-Tagatose 1,6-biphosphate | cytosol | 2.7.1.11 | LNLACP_03850 or LNLACP_03855 or LNLACP_04740 or LNLACP_13380 or LNLACP_14350 | -
3-O-alpha-D-Galactosyl-1D-myo-inositol galactohydrolase | H2O + Galactinol <-> Galactose + L-Inositol | cytosol | 3.2.1.22 | LNLACP_02125 or LNLACP_05290 | -
Epimelibiose galactohydrolase | H2O + Epimelibiose <-> Galactose + D-Mannose | cytosol | 3.2.1.22 | LNLACP_02125 or LNLACP_05290 | -
melibiose galactohydrolase | H2O + Melibiose <-> D-Glucose + Galactose | cytosol | 3.2.1.22 | LNLACP_02125 or LNLACP_05290 | -
Galactosylglycerol galactohydrolase | H2O + Galactosylglycerol <-> Glycerol + Galactose | cytosol | 3.2.1.22 | LNLACP_02125 or LNLACP_05290 | -
ATP:D-galactose 1-phosphotransferase | ATP + Galactose -> ADP + H+ + D-Galactose 1-phosphate | cytosol | 2.7.1.6 | LNLACP_01010 | -
UTP:alpha-D-galactose-1-phosphate uridylyltransferase | UTP + D-Galactose 1-phosphate -> PPi + UDP-galactose | cytosol | 2.7.7.10 | LNLACP_02105 | -
UDPglucose 4-epimerase | UDP-glucose <-> UDP-galactose | cytosol | 5.1.3.2 | LNLACP_04065 or LNLACP_06170 or LNLACP_09340 or LNLACP_14295 | -
UDP-D-galactopyranose furanomutase | UDP-galactose <-> UDP-D-galacto-1,4-furanose | cytosol | 5.4.99.9 | LNLACP_11850 | -
UDPglucose:alpha-D-galactose-1-phosphate uridylyltransferase | UDP-glucose + D-Galactose 1-phosphate <-> UDP-galactose + Glucose-1-phosphate | cytosol | 2.7.7.12 | LNLACP_02105 | -
ATP:D-galactose 1-phosphotransferase | ATP + alpha-D-Galactose <-> ADP + H+ + D-Galactose 1-phosphate | cytosol | 2.7.1.6 | LNLACP_01010 | -
Melibiitol galactohydrolase | H2O + Melibiitol <-> Galactose + Sorbitol | cytosol | 3.2.1.22 | LNLACP_02125 or LNLACP_05290 | -
D-galactose 1-epimerase | Galactose <-> alpha-D-Galactose | cytosol | - | LNLACP_02810 or LNLACP_04900 | -
Lactose galactohydrolase | H2O + LACT <-> Galactose + ALPHA-D-GLUCOSE | cytosol | 3.2.1.108, 3.2.1.23 | LNLACP_00140 or LNLACP_00150 or LNLACP_00175 or LNLACP_04525 or LNLACP_05300 or LNLACP_06465 or LNLACP_07560 or LNLACP_09275 or LNLACP_09450 or LNLACP_09830 or LNLACP_10015 | -
CTP:D-Tagatose 6-phosphate 1-phosphotransferase | CTP + D-Tagatose 6-phosphate -> H+ + CDP + D-Tagatose 1,6-biphosphate | cytosol | 2.7.1.11 | LNLACP_03850 or LNLACP_03855 or LNLACP_04740 or LNLACP_13380 or LNLACP_14350 | -
Stachyose fructohydrolase | H2O + Stachyose <-> D-Fructose + Manninotriose | cytosol | 3.2.1.26 | LNLACP_02135 or LNLACP_06640 or LNLACP_09105 or LNLACP_09125 | -
rxn03838 | H2O + Manninotriose -> Galactose + Melibiose | cytosol | 3.2.1.22 | LNLACP_02125 or LNLACP_05290 | -
N-Acetyl-D-galactosamine 6-phosphate amidohydrolase | H2O + N-Acetyl-D-galactosamine 6-phosphate <-> Acetate + D-Galactosamine 6-phosphate | cytosol | 3.5.1.25 | LNLACP_02545 or LNLACP_04720 | -
a-galactosidase (stachyose) | H2O + Stachyose -> Galactose + Melitose | cytosol | 3.2.1.22 | LNLACP_02125 or LNLACP_05290 | -
Raffinose galactohydrolase | H2O + Melitose -> Sucrose + Galactose | cytosol | 3.2.1.22 | LNLACP_02125 or LNLACP_05290 | -
sucrose glucohydrolase | H2O + Sucrose -> D-Glucose + D-Fructose | cytosol | 3.2.1.10, 3.2.1.20, 3.2.1.48 | LNLACP_02135 or LNLACP_06640 or LNLACP_09105 or LNLACP_09125 | -
Raffinose fructohydrolase | H2O + Melitose -> D-Fructose + Melibiose | cytosol | 3.2.1.26 | LNLACP_02135 or LNLACP_06640 or LNLACP_09105 or LNLACP_09125 | -

Subsystem: Galactose metabolism